Spontaneous in an organism or community that the file does not name
Subsystem of model_spneumoniaeR6 (BioSystemsUM/BioISO), a genome-scale metabolic model of an organism or community that the file does not name. It holds 3 reactions and 3 genes.

1. (2S)-2-Isopropyl-3-oxosuccinate=>4-Methyl-2-oxopentanoate+CO2, EC 1.1.1.85
   (2S)-2-Isopropyl-3-oxosuccinate => 4-Methyl-2-oxopentanoate + CO2  (cytoplasmic)
   Genes: leuB or spr1140
   KEGG R01652

2. 2,5-Diaminopyrimidinenucleosidetriphosphate=>2,5-Diamino-6-(5'-triphosphoryl-3',4'-trihydroxy-2'-oxopentyl)-amino-4-oxopyrimidine, EC 3.5.4.16
   2,5-Diaminopyrimidine nucleoside triphosphate => 2,5-Diamino-6-(5'-triphosphoryl-3',4'-trihydroxy-2'-oxopentyl)-amino-4-oxopyrimidine  (cytoplasmic)
   Genes: folE
   KEGG R05048

3. 7,8-Dihydroneopterin3'-triphosphate+H2O<=>2,5-Diamino-6-(5'-triphosphoryl-3',4'-trihydroxy-2'-oxopentyl)-amino-4-oxopyrimidine, EC 3.5.4.16
   H2O + 7,8-Dihydroneopterin 3'-triphosphate <=> 2,5-Diamino-6-(5'-triphosphoryl-3',4'-trihydroxy-2'-oxopentyl)-amino-4-oxopyrimidine  (cytoplasmic)
   Genes: folE
   KEGG R04639